Exchange/demand reaction in Acinetobacter baumannii AB 909 02 7
Subsystem of AGORA2 Acinetobacter baumannii AB 909 02 7, a genome-scale metabolic model of Acinetobacter baumannii AB 909 02 7, version 2.01. It holds 155 reactions and 106 genes.

reaction | equation | compartment | EC | gene rule | PMID
DM_atp_c_: Demand for ATP, Cytosolic | ATP + H2O -> ADP + H+ + phosphate | cytosol | - | - | -
dreplication: DNA replication | -> DNA replication | cytosol | - | B766_RS0108820 and B766_RS0110055 and B766_RS0109195 and B766_RS0109775 and B766_RS0111985 and B766_RS0109200 and (B766_RS0101745 or B766_RS0112560) and B766_RS0105720 and B766_RS0112035 and B766_RS0109075 and unknown genes and B766_RS0112045 and B766_RS0112050 and B766_RS0100675 and B766_RS0107300 and unknown gene and B766_RS0103650 and unknown gene and B766_RS0117995 and B766_RS0104235 and B766_RS0109255 and B766_RS0109265 | -
pbiosynthesis: Protein biosynthesis | -> Protein biosynthesis | cytosol | - | B766_RS0104310 and B766_RS0110950 and B766_RS0100195 and B766_RS0104225 and B766_RS0110910 and B766_RS0111445 and B766_RS0106885 and B766_RS0104745 and B766_RS0110940 and B766_RS0102410 and B766_RS0109545 and B766_RS0100035 and unknown gene and B766_RS0107260 and B766_RS0116760 and B766_RS0105110 and B766_RS0109175 and B766_RS0111450 and B766_RS0117245 and B766_RS0110845 and B766_RS0114430 and B766_RS0110835 and B766_RS0109550 and B766_RS0106895 and B766_RS0108950 and B766_RS0110830 and B766_RS0116770 and B766_RS0104750 and B766_RS0110915 and B766_RS0109565 and B766_RS0109605 and B766_RS0103980 and B766_RS0108215 and B766_RS0110840 and B766_RS0100190 and B766_RS0106890 and B766_RS0100175 and B766_RS0110890 and B766_RS0110855 and B766_RS0110875 and B766_RS0110865 and B766_RS0100260 and B766_RS0110900 and B766_RS0110870 and B766_RS0109520 and B766_RS0110930 and B766_RS0110885 and B766_RS0106305 and B766_RS0116430 and B766_RS0110905 and B766_RS0109570 and B766_RS0101595 and B766_RS0110925 and B766_RS0116765 and B766_RS0108430 and B766_RS0110850 and B766_RS0104755 and B766_RS0108200 and B766_RS0111330 and B766_RS0110945 and B766_RS0110955 and B766_RS0111255 and B766_RS0102630 and B766_RS0110895 and B766_RS0110630 and B766_RS0111250 and B766_RS0118195 and (B766_RS0115415 or B766_RS0107405) and B766_RS0110920 and B766_RS0110860 and B766_RS0110965 and B766_RS0110635 and B766_RS0112055 and B766_RS0110880 and B766_RS0108945 and unknown gene and B766_RS0101430 | -
rtranscription: RNA transcription | -> RNA transcription | cytosol | - | B766_RS0106905 and B766_RS0110960 and B766_RS0110415 and unknown gene and B766_RS0106385 and B766_RS0106900 and B766_RS0102485 and unknown gene and B766_RS0107145 and unknown gene and B766_RS0108205 and B766_RS0100125 and B766_RS0112060 | -
Boundary reactions, cytosol, leaves the system: 4-Hydroxy-benzyl alcohol; 5-deoxyribose; 5-Methylthio-D-ribose; S-Adenosyl-4-methylthio-2-oxobutanoate; Sodium; Biotin; 5-Deoxyadenosine; [ThiS protein].
Boundary reactions, extracellular space, both ways: 2-Hydroxyphenylacetate; 4-Aminobutanoate; 4-hydroxyphenylacetate; 7-Aminoclonazepam; Malonate; L-cysteate(1-); Acetate; Acetoacetate; Acetaldehyde; N-acetyl-D-glucosamine; Adenine; 2-Oxoglutarate; D-alanine; L-alanine; L-alanyl-L-aspartate; L-alanyl-L-glutamine; L-alanyl-L-glutamate; L-alanylglycine; L-alanyl-L-histidine; L-alanyl-L-leucine; L-alanyl-L-threonine; Allantoin; 7-Amino Nitrozepam; Arbutin; L-arginine; L-aspartate; (R)-3-hydroxybutyrate; Butyrate; butanesulfonate; calcium(2+); Cadmium; L-cysteinylglycine; Chloramphenicol; Choline; Chloride; Carbon dioxide; Co2+; cytosine; Cu2+; Cyanate; Clonazepam; ethanesulfonate; Ethanol; Fe2+; Fe3+; Ferrichrome; D-Fructose; Fumarate; D-Galactarate; D-Galactonate; galactitol; D-Glucosamine; glycolaldehyde; D-glucose; D-glucarate(2-); L-glutamate; Glycine; Glycyl-L-asparagine; Glycyl-L-aspartate; glycine betaine; Gly-Cys; Glycyl-L-glutamine; Glycyl-L-glutamate; Glycylleucine; Glycyl-L-methionine; Glycylphenylalanine; Glycylproline; Glycyl-L-tyrosine; proton; Water; Hexadecanoate (n-C16:0); hexanesulfonate; Hg2+; L-histidine; Hypoxanthine; L-isoleucine; Isethionic acid; potassium; D-lactate; L-lactate; L-leucine; L-lysine; L-malate; Maltose; D-Mannose; methanol; D-Methionine; L-methionine; L-methionyl-L-alanine; L-methionine-R-sulfoxide; L-Methionine Sulfoxide; magnesium; Mn2+; D-Mannitol; 3-(n-Morpholino)Propanesulfonic Acid; Menaquinone 8; methanesulfonate; Sodium; Nicotinate; Nitrosochloramphenicol; Ammonium; NMN; Nitrite; Nitrate; Nitrazepam, Benzalin, Neozepam; O2; octadecanoate (n-C18:0); Ornithine; oxalate(2-); phenylacetate; Lead; L-phenylalanine; Protoheme; keto-phenylpyruvate; hydrogenphosphate; Pimelate; (R)-Pantothenate; Diphosphate; L-proline; Riboflavin; Salicin; D-glucitol; D-serine; L-serine; sulfate; Spermidine; Succinate; Sucrose; sulfoacetate; Taurine; Thiamin; Trehalose; L-tryptophan; thiosulfate(2-); tetradecanoate (n-C14:0); L-tyrosine; uracil; L-valine; Xanthine; Zinc.
Boundary reactions, cytosol, both ways: Produced biomass; Sulfur; Thiocarboxy-[ThiS protein].

Genes: B766_RS0108820, B766_RS0110055, B766_RS0109195, B766_RS0109775, B766_RS0111985, B766_RS0109200, B766_RS0101745, B766_RS0112560, B766_RS0105720, B766_RS0112035, B766_RS0109075, B766_RS0112045, B766_RS0112050, B766_RS0100675, B766_RS0107300, B766_RS0103650, B766_RS0117995, B766_RS0104235, B766_RS0109255, B766_RS0109265, B766_RS0104310, B766_RS0110950, B766_RS0100195, B766_RS0104225, B766_RS0110910, B766_RS0111445, B766_RS0106885, B766_RS0104745, B766_RS0110940, B766_RS0102410, B766_RS0109545, B766_RS0100035, B766_RS0107260, B766_RS0116760, B766_RS0105110, B766_RS0109175, B766_RS0111450, B766_RS0117245, B766_RS0110845, B766_RS0114430, B766_RS0110835, B766_RS0109550, B766_RS0106895, B766_RS0108950, B766_RS0110830, B766_RS0116770, B766_RS0104750, B766_RS0110915, B766_RS0109565, B766_RS0109605, B766_RS0103980, B766_RS0108215, B766_RS0110840, B766_RS0100190, B766_RS0106890, B766_RS0100175, B766_RS0110890, B766_RS0110855, B766_RS0110875, B766_RS0110865, B766_RS0100260, B766_RS0110900, B766_RS0110870, B766_RS0109520, B766_RS0110930, B766_RS0110885, B766_RS0106305, B766_RS0116430, B766_RS0110905, B766_RS0109570, B766_RS0101595, B766_RS0110925, B766_RS0116765, B766_RS0108430, B766_RS0110850, B766_RS0104755, B766_RS0108200, B766_RS0111330, B766_RS0110945, B766_RS0110955, B766_RS0111255, B766_RS0102630, B766_RS0110895, B766_RS0110630, B766_RS0111250, B766_RS0118195, B766_RS0115415, B766_RS0107405, B766_RS0110920, B766_RS0110860, B766_RS0110965, B766_RS0110635, B766_RS0112055, B766_RS0110880, B766_RS0108945, B766_RS0101430, B766_RS0106905, B766_RS0110960, B766_RS0110415, B766_RS0106385, B766_RS0106900, B766_RS0102485, B766_RS0107145, B766_RS0108205, B766_RS0100125, B766_RS0112060